Ethylbenzene degradation in Staphylococcus aureus (strain Mu50 / ATCC 700699)
Subsystem of Path2Models BMID000000141501, a genome-scale metabolic model of Staphylococcus aureus (strain Mu50 / ATCC 700699). It holds 1 reaction and 3 genes.
The model assigns no subsystems; reactions are grouped by the KEGG pathway of their KEGG reaction, so a group may be only a fragment of its pathway. Arrows are two-way because the pipeline did not curate directions.

reaction | equation | compartment | EC | gene rule | PMID
MNXR59866_i: R05506 | CoA + 3-oxo-3-phenylpropionyl-CoA <-> acetyl-CoA(4-) + benzoyl-CoA | intracellular | 2.3.1.-, 2.3.1.16 | SAV0231 or SAV2555 or SAVP026 | -

Genes: SAV0231, SAV2555, SAVP026